Alanine, aspartate and glutamate metabolism in Megamonas hypermegale ART12/1
Subsystem of Path2Models BMID000000142350, a genome-scale metabolic model of Megamonas hypermegale ART12/1. It holds 22 reactions and 19 genes.
The model assigns no subsystems; reactions are grouped by the KEGG pathway of their KEGG reaction, so a group may be only a fragment of its pathway. Arrows are two-way because the pipeline did not curate directions.

1. 5-phosphoribosylamine:diphosphate phospho-alpha-D-ribosyltransferase (glutamate-amidating) (MNXR55597_i), EC 2.4.2.14
   H2O + L-glutamine zwitterion + 5-phosphoribosyl diphosphate ⇌ diphosphate(3-) + 5-phosphonato-D-ribosylaminium(1-) + L-glutamate  (intracellular)
   Genes: MHY_10270 or MHY_10280
   KEGG R01072

2. hydrogen-carbonate:L-glutamine amido-ligase (ADP-forming, carbamate-phosphorylating) (MNXR33037_i), EC 6.3.5.5
   H2O + 2 ATP + L-glutamine zwitterion + bicarbonate ⇌ 2 H(+) + carbamoyl phosphate(2-) + 2 ADP + L-glutamate + phosphate  (intracellular)
   Genes: MHY_07250 or MHY_07260
   KEGG R00575

3. carbamoyl-phosphate:L-aspartate carbamoyltransferase (MNXR856_i), EC 2.1.3.2
   H(+) + N-carbamoyl-L-aspartate(2-) + phosphate ⇌ carbamoyl phosphate(2-) + L-aspartate(1-)  (intracellular)
   Genes: MHY_07290
   KEGG R01397

4. IMP:L-aspartate ligase (GDP-forming) (MNXR54990_i), EC 6.3.4.4
   H(+) + IMP(2-) + L-aspartate(1-) + GTP ⇌ 2 H(+) + GDP(2-) + N(6)-(1,2-dicarboxylatoethyl)-AMP(4-) + phosphate  (intracellular)
   Genes: MHY_06580
   KEGG R01135

5. N6-(1,2-dicarboxyethyl)AMP AMP-lyase (fumarate-forming) (MNXR514_i), EC 4.3.2.2
   AMP + fumarate(2-) ⇌ N(6)-(1,2-dicarboxylatoethyl)-AMP(4-)  (intracellular)
   Genes: MHY_06590
   KEGG R01083

6. L-Asparagine amidohydrolase (MNXR842_i), EC 3.5.1.1, 3.5.1.38, 3.5.5.4
   NH4(+) + L-aspartate(1-) ⇌ L-asparagine zwitterion + H2O  (intracellular)
   Genes: MHY_04670
   KEGG R00485

7. L-aspartate:ammonia ligase (AMP-forming) (MNXR844_i), EC 6.3.1.1, 6.3.5.4
   H(+) + diphosphate(3-) + AMP + L-asparagine zwitterion ⇌ NH4(+) + ATP + L-aspartate(1-)  (intracellular)
   Genes: MHY_04670
   KEGG R00483

8. L-Aspartic acid:oxygen oxidoreductase (deaminating) (MNXR863_i), EC 1.4.3.15, 1.4.3.16, 1.4.3.2
   H2O + dioxygen + L-aspartate(1-) ⇌ NH4(+) + hydrogen peroxide + oxaloacetate  (intracellular)
   Genes: MHY_05060
   KEGG R00357

9. L-Aspartate ammonia-lyase (MNXR869_i), EC 3.5.1.38, 4.3.1.1
   NH4(+) + fumarate(2-) ⇌ L-aspartate(1-)  (intracellular)
   Genes: MHY_01470
   KEGG R00490

10. L-Aspartate:2-oxoglutarate aminotransferase (MNXR32641_i), EC 2.6.1.1
   oxaloacetate + L-glutamate ⇌ 2-oxoglutarate + L-aspartate(1-)  (intracellular)
   Genes: MHY_22670
   KEGG R00355

11. L-Glutamate:NADP+ oxidoreductase (transaminating) (MNXR31609_i), EC 1.4.1.13
   H(+) + 2-oxoglutarate + L-glutamine zwitterion + NADPH ⇌ NADP(+) + 2 L-glutamate  (intracellular)
   Genes: MHY_04760 or MHY_28010 or MHY_22670 or MHY_24380
   KEGG R00114

12. L-glutamate:NAD+ oxidoreductase (transaminating) (MNXR31608_i), EC 1.4.1.14
   H(+) + NADH(2-) + 2-oxoglutarate + L-glutamine zwitterion ⇌ NAD(+) + 2 L-glutamate  (intracellular)
   Genes: MHY_04760 or MHY_28010 or MHY_22670 or MHY_24380
   KEGG R00093

13. L-Glutamate:NADP+ oxidoreductase (deaminating) (MNXR33333_i), EC 1.4.1.13, 1.4.1.2, 1.4.1.3, 1.4.1.4
   H2O + NADP(+) + L-glutamate ⇌ H(+) + NH4(+) + 2-oxoglutarate + NADPH  (intracellular)
   Genes: MHY_24380 or MHY_04760 or MHY_22670 or MHY_28010
   KEGG R00248

14. L-glutamate:NAD+ oxidoreductase (deaminating) (MNXR32818_i), EC 1.4.1.2, 1.4.1.3, 1.4.1.4
   H2O + NAD(+) + L-glutamate ⇌ H(+) + NADH(2-) + NH4(+) + 2-oxoglutarate  (intracellular)
   Genes: MHY_24380 or MHY_04760 or MHY_22670 or MHY_28010
   KEGG R00243

15. L-Alanine:2-oxoglutarate aminotransferase (MNXR32635_i), EC 2.6.1.2
   pyruvate + L-glutamate ⇌ 2-oxoglutarate + L-alanine zwitterion  (intracellular)
   Genes: MHY_27860 or MHY_22670
   KEGG R00258

16. L-Alanine:NAD+ oxidoreductase (deaminating) (MNXR621_i), EC 1.4.1.1
   H2O + L-alanine zwitterion + NAD(+) ⇌ H(+) + NADH(2-) + NH4(+) + pyruvate  (intracellular)
   Genes: MHY_27860
   KEGG R00396

17. L-Alanine:glyoxylate aminotransferase (MNXR574_i), EC 2.6.1.44
   pyruvate + glycine ⇌ L-alanine zwitterion + glyoxylate  (intracellular)
   Genes: MHY_27860
   KEGG R00369

18. L-alanine:oxaloacetate aminotransferase (MNXR14595_i), EC 2.6.1.12
   pyruvate + L-aspartate(1-) ⇌ L-alanine zwitterion + oxaloacetate  (intracellular)
   Genes: MHY_27860
   KEGG R00400

19. L-glutamine:D-fructose-6-phosphate isomerase (deaminating) (MNXR37162_i), EC 2.6.1.16
   L-glutamine zwitterion + beta-D-fructofuranose 6-phosphate(2-) ⇌ 2-ammonio-2-deoxy-D-glucopyranose 6-phosphate(1-) + L-glutamate  (intracellular)
   Genes: MHY_16750 or MHY_00900
   KEGG R00768

20. L-aspartate:L-glutamine amido-ligase (AMP-forming) (MNXR33036_i), EC 6.3.5.4
   H2O + ATP + L-glutamine zwitterion + L-aspartate(1-) ⇌ H(+) + diphosphate(3-) + AMP + L-asparagine zwitterion + L-glutamate  (intracellular)
   Genes: MHY_04670 or MHY_04760 or MHY_28010
   KEGG R00578

21. L-Citrulline:L-aspartate ligase (AMP-forming) (MNXR783_i), EC 6.3.4.5
   H(+) + diphosphate(3-) + AMP + (N(omega)-L-arginino)succinate(1-) ⇌ L-citrulline zwitterion + ATP + L-aspartate(1-)  (intracellular)
   Genes: MHY_20760
   KEGG R01954

22. 2-(Nomega-L-arginino)succinate arginine-lyase (fumarate-forming) (MNXR782_i), EC 4.3.2.1
   L-argininium(1+) + fumarate(2-) ⇌ (N(omega)-L-arginino)succinate(1-)  (intracellular)
   Genes: MHY_20770
   KEGG R01086

Genes: MHY_10270, MHY_10280, MHY_06590, MHY_06580, MHY_07250, MHY_07260, MHY_07290, MHY_04670, MHY_05060, MHY_22670, MHY_20760, MHY_01470, MHY_20770, MHY_27860, MHY_04760, MHY_28010, MHY_24380, MHY_16750, MHY_00900